One subsystem of AGORA2 Salmonella enterica subsp enterica serovar Bareilly str 07 0873, a genome-scale metabolic model of Salmonella enterica subsp enterica serovar Bareilly str 07 0873, version 2.01: 12 reactions and 19 genes.

1. galactose-6-phosphate isomerase, EC 5.3.1.26
   6-Phospho-D-galactose ⇌ D-Tagatose 6-phosphate  (cytosol)
   Genes: WP_000151693.1 or L091_RS0105590
   MetaNetX MNXR55526

2. Galactitol-1-phosphate dehydrogenase, EC 1.1.1.251
   Galactitol 1-phosphate + NAD+ ⇌ H+ + NADH + D-Tagatose 6-phosphate  (cytosol)
   Genes: (WP_000844174.1 or L091_RS0122260) or (WP_000844174.1 or L091_RS0122260)
   MetaNetX MNXR2713

3. galactonate dehydratase, EC 4.2.1.6
   D-Galactonate → 2-Dehydro-3-deoxy-D-galactonate + H2O  (cytosol)
   Genes: L091_RS0108660 or L091_RS0108660
   MetaNetX MNXR2500

4. 2-dehydro-3-deoxygalactonokinase, EC 2.7.1.58
   2-Dehydro-3-deoxy-D-galactonate + ATP → 2-Dehydro-3-deoxy-D-galactonate 6-phosphate + ADP + H+  (cytosol)
   Genes: L091_RS0108650
   MetaNetX MNXR33792

5. 2-dehydro-3-deoxy-6-phosphogalactonate aldolase, EC 4.1.2.21
   2-Dehydro-3-deoxy-D-galactonate 6-phosphate ⇌ Glyceraldehyde 3-phosphate + Pyruvate  (cytosol)
   Genes: L091_RS0108655 or L091_RS0122530
   MetaNetX MNXR55208

6. Galactokinase, EC 2.7.1.6
   ATP + D-Galactose → ADP + D-galactopyranose 1-phosphate + H+  (cytosol)
   Genes: L091_RS0104105 or WP_001049374.1
   MetaNetX MNXR32659

7. Galactose-1-Phosphate Uridylyltransferase, EC 2.7.7.10, 2.7.7.64
   D-galactopyranose 1-phosphate + H+ + UTP ⇌ Diphosphate + UDP-D-galactose(2-)  (cytosol)
   Genes: L091_RS0104100 or WP_000187471.1
   Rhea 14212; KEGG R00502; MetaNetX MNXR100014

8. UDPglucose 4-Epimerase, EC 5.1.3.2
   UDPglucose ⇌ UDP-D-galactose(2-)  (cytosol)
   Genes: WP_001265465.1 or L091_RS0104095
   KEGG R00291; MetaNetX MNXR105057

9. UDPglucose-Hexose-1-Phosphate Uridylyltransferase, EC 2.7.7.12
   D-galactopyranose 1-phosphate + UDPglucose ⇌ D-Glucose 1-phosphate + UDP-D-galactose(2-)  (cytosol)
   KEGG R00955; MetaNetX MNXR105090

10. UTP-Glucose-1-Phosphate Uridylyltransferase, EC 2.7.7.9
   D-Glucose 1-phosphate + H+ + UTP ⇌ Diphosphate + UDPglucose  (cytosol)
   Genes: L091_RS0112425 or WP_000981469.1 or WP_000729450.1 or L091_RS0114095
   MetaNetX MNXR69105

11. galactitol-1-phosphate:NAD+ oxidoreductase
   Galactitol 1-phosphate + NAD+ ⇌ L-Tagatose 6-phosphate + NADH  (cytosol)
   Genes: L091_RS0122260 or WP_000844174.1

12. 1,4-Lactone hydroxyacylhydrolase
   1,4-Lactone + H2O ⇌ 4-Hydroxyacid + H+  (cytosol)
   Genes: WP_000560527.1

Genes: L091_RS0108650, L091_RS0108655, L091_RS0122530, WP_000151693.1, L091_RS0105590, L091_RS0108660, L091_RS0104105, WP_001049374.1, L091_RS0104100, WP_000187471.1, L091_RS0112425, WP_000981469.1, WP_000729450.1, L091_RS0114095, WP_000844174.1, L091_RS0122260, WP_000560527.1, WP_001265465.1, L091_RS0104095

Subsystem: Galactose metabolism